mycolate biosynthesis in an organism or community that the file does not name
Subsystem of MAGs_co_5657 (ParkinsonLab/ChickenGIT_modeling), a genome-scale metabolic model of an organism or community that the file does not name. It holds 59 reactions and 5 genes.

- H+ + NADH + (2E)-Dodecenoyl-[acp] -> NAD + Dodecanoyl-ACP in the cytosol. Dodecanoyl-[acyl-carrier protein]:malonyl-CoA C-acyltransferase(decarboxylating, oxoacyl- and enoyl-reducing) (EC 1.3.1.9), encoded by MAGs_co_5657_fna2_19221_18301 or MAGs_co_5657_fna4_49994_49233. KEGG R04724; MetaNetX MNXR109080.
- H+ + Dodecanoyl-ACP + Malonyl-acyl-carrierprotein- -> CO2 + 3-oxotetradecanoyl-acp + ACP in the cytosol. dodecanoyl-[acyl-carrier-protein]:malonyl-[acyl-carrier-protein] C-acyltransferase (decarboxylating) (EC 2.3.1.179, 2.3.1.41), encoded by MAGs_co_5657_fna12_4478_5752 or MAGs_co_5657_fna2_19221_18301 or MAGs_co_5657_fna5_27009_27977. KEGG R04726; MetaNetX MNXR109082.
- NADP + HMA <-> H+ + NADPH + 3-oxotetradecanoyl-acp in the cytosol. (3R)-3-Hydroxytetradecanoyl-[acyl-carrier-protein]:NADP+ oxidoreductase (EC 1.1.1.100), encoded by MAGs_co_5657_fna2_18252_17521 or MAGs_co_5657_fna2_19221_18301. KEGG R04566; MetaNetX MNXR94944.
- Acetyl-CoA + ACP <-> CoA + Acetyl-ACP in the cytosol. acetyl-CoA:[acyl-carrier-protein] S-acetyltransferase (EC 2.3.1.180), encoded by MAGs_co_5657_fna2_19221_18301 or MAGs_co_5657_fna5_27009_27977. KEGG R01624; MetaNetX MNXR95376.
- H+ + Malonyl-acyl-carrierprotein- + Acetyl-ACP -> CO2 + Acetoacetyl-ACP + ACP in the cytosol. Acyl-[acyl-carrier-protein]:malonyl-[acyl-carrier-protein] C-acyltransferase (decarboxylating) (EC 2.3.1.179, 2.3.1.41), encoded by MAGs_co_5657_fna12_4478_5752 or MAGs_co_5657_fna2_19221_18301 or MAGs_co_5657_fna5_27009_27977. KEGG R04355; MetaNetX MNXR100912.
- NADP + (R)-3-Hydroxybutanoyl-[acyl-carrier protein] <-> H+ + NADPH + Acetoacetyl-ACP in the cytosol. (3R)-3-Hydroxybutanoyl-[acyl-carrier protein]:NADP+ oxidoreductase (EC 1.1.1.100), encoded by MAGs_co_5657_fna2_18252_17521 or MAGs_co_5657_fna2_19221_18301. KEGG R04533; MetaNetX MNXR94951.
- Malonyl-CoA + ACP -> CoA + Malonyl-acyl-carrierprotein- in the cytosol. Malonyl-CoA:[acyl-carrier-protein] S-malonyltransferase (EC 2.3.1.39), encoded by MAGs_co_5657_fna2_19221_18301. KEGG R01626; MetaNetX MNXR101421.
- H+ + Octanoyl-ACP + Malonyl-acyl-carrierprotein- -> CO2 + 3-oxodecanoyl-acp + ACP in the cytosol. Octanoyl-[acyl-carrier protein]:malonyl-[acyl-carrier-protein] C-acyltransferase (decarboxylating) (EC 2.3.1.179, 2.3.1.41), encoded by MAGs_co_5657_fna12_4478_5752 or MAGs_co_5657_fna2_19221_18301 or MAGs_co_5657_fna5_27009_27977. KEGG R04960; MetaNetX MNXR109251.
- H+ + NADPH + 3-oxodecanoyl-acp -> NADP + (R)-3-Hydroxydecanoyl-[acyl-carrier protein] in the cytosol. (3R)-3-Hydroxydecanoyl-[acyl-carrier-protein]:NADP+ oxidoreductase (EC 1.1.1.100), encoded by MAGs_co_5657_fna2_18252_17521 or MAGs_co_5657_fna2_19221_18301. KEGG R04534; MetaNetX MNXR94941.
- (R)-3-Hydroxydecanoyl-[acyl-carrier protein] <-> H2O + (2E)-Decenoyl-[acp] in the cytosol. (3R)-3-Hydroxybutanoyl-[acyl-carrier-protein] hydro-lyase (EC 2.3.1.85, 2.3.1.86), encoded by MAGs_co_5657_fna2_19221_18301. KEGG R04535; MetaNetX MNXR94876.
- H+ + NADH + (2E)-Decenoyl-[acp] -> NAD + Decanoyl-ACP in the cytosol. Decanoyl-[acyl-carrier protein]:malonyl-CoA C-acyltransferase(decarboxylating, oxoacyl- and enoyl-reducing) (EC 1.3.1.9), encoded by MAGs_co_5657_fna2_19221_18301 or MAGs_co_5657_fna4_49994_49233. KEGG R04961; MetaNetX MNXR109252.
- H+ + Decanoyl-ACP + Malonyl-acyl-carrierprotein- -> CO2 + 3-oxododecanoyl-acp + ACP in the cytosol. Decanoyl-[acyl-carrier protein]:malonyl-[acyl-carrier-protein] C-acyltransferase (decarboxylating) (EC 2.3.1.179, 2.3.1.41), encoded by MAGs_co_5657_fna12_4478_5752 or MAGs_co_5657_fna2_19221_18301 or MAGs_co_5657_fna5_27009_27977. KEGG R04963; MetaNetX MNXR109254.
- NADP + D-3-Hydroxydodecanoyl-[acp] <-> H+ + NADPH + 3-oxododecanoyl-acp in the cytosol. (3R)-3-Hydroxydodecanoyl-[acyl-carrier-protein]:NADP+ oxidoreductase (EC 1.1.1.100), encoded by MAGs_co_5657_fna2_18252_17521 or MAGs_co_5657_fna2_19221_18301. KEGG R04964; MetaNetX MNXR94942.
- H+ + Myristoyl-ACP + Malonyl-acyl-carrierprotein- -> CO2 + 3-oxohexadecanoyl-acp + ACP in the cytosol. Tetradecanoyl-[acyl-carrier protein]:malonyl-[acyl-carrier-protein] C-acyltransferase (decarboxylating) (EC 2.3.1.179, 2.3.1.41), encoded by MAGs_co_5657_fna12_4478_5752 or MAGs_co_5657_fna2_19221_18301 or MAGs_co_5657_fna5_27009_27977. KEGG R04968; MetaNetX MNXR109257.
- NADP + R-3-hydroxypalmitoyl-acyl-carrierprotein- <-> H+ + NADPH + 3-oxohexadecanoyl-acp in the cytosol. (3R)-3-Hydroxypalmitoyl-[acyl-carrier-protein]:NADP+ oxidoreductase (EC 1.1.1.100), encoded by MAGs_co_5657_fna2_18252_17521 or MAGs_co_5657_fna2_19221_18301. KEGG R04543; MetaNetX MNXR94946.
- H+ + Butyryl-ACP + Malonyl-acyl-carrierprotein- -> CO2 + 3-Oxohexanoyl-[acp] + ACP in the cytosol. butyryl-[acyl-carrier protein]:malonyl-[acyl-carrier-protein] C-acyltransferase (decarboxylating) (EC 2.3.1.179, 2.3.1.41), encoded by MAGs_co_5657_fna12_4478_5752 or MAGs_co_5657_fna2_19221_18301 or MAGs_co_5657_fna5_27009_27977. KEGG R04952; MetaNetX MNXR109245.
- NADP + D-3-Hydroxyhexanoyl-[acp] <-> H+ + NADPH + 3-Oxohexanoyl-[acp] in the cytosol. (3R)-3-Hydroxyhexanoyl-[acyl-carrier-protein]:NADP+ oxidoreductase (EC 1.1.1.100), encoded by MAGs_co_5657_fna2_18252_17521 or MAGs_co_5657_fna2_19221_18301. KEGG R04953; MetaNetX MNXR94952.
- H+ + Hexanoyl-ACP + Malonyl-acyl-carrierprotein- -> CO2 + 3-oxooctanoyl-acp + ACP in the cytosol. hexanoyl-[acyl-carrier protein]:malonyl-[acyl-carrier-protein] C-acyltransferase (decarboxylating) (EC 2.3.1.179, 2.3.1.41), encoded by MAGs_co_5657_fna12_4478_5752 or MAGs_co_5657_fna2_19221_18301 or MAGs_co_5657_fna5_27009_27977. KEGG R04957; MetaNetX MNXR109248.
- NADP + (R)-3-Hydroxyoctanoyl-[acyl-carrier protein] <-> H+ + NADPH + 3-oxooctanoyl-acp in the cytosol. (3R)-3-Hydroxyoctanoyl-[acyl-carrier-protein]:NADP+ oxidoreductase (EC 1.1.1.100), encoded by MAGs_co_5657_fna2_18252_17521 or MAGs_co_5657_fna2_19221_18301. KEGG R04536; MetaNetX MNXR94953.
- H+ + Malonyl-acyl-carrierprotein- + cis-dec-3-enoyl-[acyl-carrier protein] -> CO2 + ACP + 3-oxo-cis-dodec-5-enoyl-[acyl-carrier protein] in the cytosol. 3-oxoacyl-[acyl-carrier-protein] synthase (n-C12:1) (EC 2.3.1.179, 2.3.1.41), encoded by MAGs_co_5657_fna12_4478_5752.
- H+ + NADPH + 3-oxo-cis-dodec-5-enoyl-[acyl-carrier protein] <-> NADP + (R)-3-hydroxy-cis-dodec-5-enoyl-[acyl-carrier protein] in the cytosol. 3-oxoacyl-[acyl-carrier-protein] reductase (n-C12:1) (EC 1.1.1.100), encoded by MAGs_co_5657_fna2_18252_17521.
- (R)-3-hydroxy-cis-dodec-5-enoyl-[acyl-carrier protein] -> H2O + trans-3-cis-5-dodecenoyl-[acyl-carrier protein] in the cytosol. 3-hydroxyacyl-[acyl-carrier-protein] dehydratase (n-C12:1) (EC 4.2.1.59, 4.2.1.58, 4.2.1.60, 4.2.1.61), no gene assigned.
- H+ + NADH + trans-3-cis-5-dodecenoyl-[acyl-carrier protein] <-> NAD + cis-dodec-5-enoyl-[acyl-carrier protein] in the cytosol. enoyl-[acyl-carrier-protein] reductase (NADH) (n-C12:1) (EC 1.3.1.9), encoded by MAGs_co_5657_fna4_49994_49233.
- H+ + Malonyl-acyl-carrierprotein- + cis-dodec-5-enoyl-[acyl-carrier protein] -> CO2 + ACP + 3-oxo-cis-myristol-7-eoyl-[acyl-carrier protein] in the cytosol. 3-oxoacyl-[acyl-carrier-protein] synthase (n-C14:1) (EC 2.3.1.179, 2.3.1.41), encoded by MAGs_co_5657_fna12_4478_5752.
- H+ + NADPH + 3-oxo-cis-myristol-7-eoyl-[acyl-carrier protein] <-> NADP + (R)-3-hydroxy-cis-myristol-7-eoyl-[acyl-carrier protein] in the cytosol. 3-oxoacyl-[acyl-carrier-protein] reductase (n-C14:1) (EC 1.1.1.100), encoded by MAGs_co_5657_fna2_18252_17521.
- (R)-3-hydroxy-cis-myristol-7-eoyl-[acyl-carrier protein] -> H2O + trans-3-cis-7-myristoleoyl-[acyl-carrier protein] in the cytosol. 3-hydroxyacyl-[acyl-carrier-protein] dehydratase (n-C14:1) (EC 4.2.1.59, 4.2.1.58, 4.2.1.60, 4.2.1.61), no gene assigned.
- H+ + NADH + trans-3-cis-7-myristoleoyl-[acyl-carrier protein] <-> NAD + Tetradecenoyl-ACP in the cytosol. enoyl-[acyl-carrier-protein] reductase (NADH) (n-C14:1) (EC 1.3.1.9), encoded by MAGs_co_5657_fna4_49994_49233.
- H+ + Malonyl-acyl-carrierprotein- + Tetradecenoyl-ACP -> CO2 + ACP + 3-oxo-cis-palm-9-eoyl-[acyl-carrier protein] in the cytosol. 3-oxoacyl-[acyl-carrier-protein] synthase (n-C16:1) (EC 2.3.1.179, 2.3.1.41), encoded by MAGs_co_5657_fna12_4478_5752.
- H+ + NADPH + 3-oxo-cis-palm-9-eoyl-[acyl-carrier protein] <-> NADP + (R)-3-hydroxy-cis-palm-9-eoyl-[acyl-carrier protein] in the cytosol. 3-oxoacyl-[acyl-carrier-protein] reductase (n-C16:1) (EC 1.1.1.100), encoded by MAGs_co_5657_fna2_18252_17521.
- (R)-3-hydroxy-cis-palm-9-eoyl-[acyl-carrier protein] -> H2O + trans-3-cis-9-palmitoleoyl-[acyl-carrier protein] in the cytosol. 3-hydroxyacyl-[acyl-carrier-protein] dehydratase (n-C16:1) (EC 4.2.1.59, 4.2.1.58, 4.2.1.60, 4.2.1.61), no gene assigned.
- H+ + NADH + trans-3-cis-9-palmitoleoyl-[acyl-carrier protein] <-> NAD + Hexadecenoyl-ACP in the cytosol. enoyl-[acyl-carrier-protein] reductase (NADH) (n-C16:1) (EC 1.3.1.9), encoded by MAGs_co_5657_fna4_49994_49233.
- H+ + Malonyl-acyl-carrierprotein- + Hexadecenoyl-ACP -> CO2 + ACP + 3-oxo-cis-vacc-11-enoyl-[acyl-carrier protein] in the cytosol. 3-oxoacyl-[acyl-carrier-protein] synthase (n-C18:1) (EC 2.3.1.179, 2.3.1.41), encoded by MAGs_co_5657_fna12_4478_5752.
- H+ + NADPH + 3-oxo-cis-vacc-11-enoyl-[acyl-carrier protein] <-> NADP + (R)-3-hydroxy-cis-vacc-11-enoyl-[acyl-carrier protein] in the cytosol. 3-oxoacyl-[acyl-carrier-protein] reductase (n-C18:1) (EC 1.1.1.100), encoded by MAGs_co_5657_fna2_18252_17521.
- (R)-3-hydroxy-cis-vacc-11-enoyl-[acyl-carrier protein] -> H2O + trans-3-cis-11-vacceoyl-[acyl-carrier protein] in the cytosol. 3-hydroxyacyl-[acyl-carrier-protein] dehydratase (n-C18:1) (EC 4.2.1.59, 4.2.1.58, 4.2.1.60, 4.2.1.61), no gene assigned.
- H+ + NADH + trans-3-cis-11-vacceoyl-[acyl-carrier protein] <-> NAD + Octadecenoyl-ACP in the cytosol. enoyl-[acyl-carrier-protein] reductase (NADH) (n-C18:1) (EC 1.3.1.9), encoded by MAGs_co_5657_fna4_49994_49233.
- H+ + Malonyl-acyl-carrierprotein- + Palmitoyl-ACP -> CO2 + ACP + 3-Oxooctadecanoyl-[acyl-carrier protein] in the cytosol. 3-oxoacyl-[acyl-carrier-protein] synthase (n-C18:0) (EC 2.3.1.179, 2.3.1.41), encoded by MAGs_co_5657_fna12_4478_5752.
- H+ + NADPH + 3-Oxooctadecanoyl-[acyl-carrier protein] <-> NADP + R-3-Hydroxyoctadecanoyl-acyl-carrierprotein- in the cytosol. 3-oxoacyl-[acyl-carrier-protein] reductase (n-C18:0) (EC 1.1.1.100), encoded by MAGs_co_5657_fna2_18252_17521.
- R-3-Hydroxyoctadecanoyl-acyl-carrierprotein- -> H2O + trans-octadec-2-enoyl-[acyl-carrier protein] in the cytosol. 3-hydroxyacyl-[acyl-carrier-protein] dehydratase (n-C18:0) (EC 4.2.1.59, 4.2.1.58, 4.2.1.60, 4.2.1.61), no gene assigned. KEGG R07764; MetaNetX MNXR94883.
- 12 H+ + 8 NADPH + 4 Malonyl-acyl-carrierprotein- + Iso-C6:0 ACP -> 4 H2O + 4 CO2 + 8 NADP + 4 ACP + Iso-C14:0 ACP in the cytosol. b-ketoacyl synthetase (Iso-C14:0) (EC 2.3.1.179, 2.3.1.41), encoded by MAGs_co_5657_fna12_4478_5752.
- 12 H+ + 8 NADPH + 4 Malonyl-acyl-carrierprotein- + Iso-C7:0 ACP -> 4 H2O + 4 CO2 + 8 NADP + 4 ACP + iso-C15:0 ACP in the cytosol. b-ketoacyl synthetase (Iso-C15:0) (EC 2.3.1.179, 2.3.1.41), encoded by MAGs_co_5657_fna12_4478_5752.
- 15 H+ + 10 NADPH + 5 Malonyl-acyl-carrierprotein- + Fatty Acid (n-C5:0 ACP) -> 5 H2O + 5 CO2 + 10 NADP + 5 ACP + pentadecanoyl-ACP (n-C15:0ACP) in the cytosol. b-ketoacyl synthetase (C15:0) (EC 2.3.1.179, 2.3.1.41), encoded by MAGs_co_5657_fna12_4478_5752.
- 15 H+ + 10 NADPH + 5 Malonyl-acyl-carrierprotein- + Iso-C6:0 ACP -> 5 H2O + 5 CO2 + 10 NADP + 5 ACP + Iso-C16:0 ACP in the cytosol. b-ketoacyl synthetase (Iso-C16:0) (EC 2.3.1.179, 2.3.1.41), encoded by MAGs_co_5657_fna12_4478_5752.
- 18 H+ + 12 NADPH + 6 Malonyl-acyl-carrierprotein- + Fatty Acid (n-C5:0 ACP) -> 6 H2O + 6 CO2 + 12 NADP + 6 ACP + heptadecanoyl-ACP (n-C17:0ACP) in the cytosol. b-ketoacyl synthetase (C17:0) (EC 2.3.1.179, 2.3.1.41), encoded by MAGs_co_5657_fna12_4478_5752.
- H+ + Malonyl-acyl-carrierprotein- -> CO2 + Acetyl-ACP in the cytosol. MALONYL-ACPDECARBOX-RXN (EC 2.3.1.179, 2.3.1.41), encoded by MAGs_co_5657_fna12_4478_5752.
- (R)-3-Hydroxybutanoyl-[acyl-carrier protein] -> H2O + But-2-enoyl-[acyl-carrier protein] in the cytosol. (3R)-3-Hydroxybutanoyl-[acyl-carrier-protein] hydro-lyase (EC 4.2.1.59, 4.2.1.58, 4.2.1.60, 4.2.1.61), no gene assigned. KEGG R04428; MetaNetX MNXR94886.
- H+ + NADH + But-2-enoyl-[acyl-carrier protein] -> NAD + Butyryl-ACP in the cytosol. Butyryl-[acyl-carrier protein]:malonyl-CoA C-acyltransferase(decarboxylating, oxoacyl- and enoyl-reducing) (EC 1.3.1.9), encoded by MAGs_co_5657_fna2_19221_18301 or MAGs_co_5657_fna4_49994_49233. KEGG R04429; MetaNetX MNXR108883.
- (R)-3-Hydroxyacyl-[acyl-carrier protein] <-> H2O + But-2-enoyl-[acyl-carrier protein] in the cytosol. 3-hydroxyacyl-[acyl-carrier-protein] dehydratase (n-C4:0) (EC 4.2.1.59, 4.2.1.58, 4.2.1.60, 4.2.1.61), no gene assigned.
- D-3-Hydroxyhexanoyl-[acp] <-> H2O + (2E)-Hexenoyl-[acp] in the cytosol. (3R)-3-Hydroxybutanoyl-[acyl-carrier-protein] hydro-lyase (EC 2.3.1.85, 2.3.1.86), encoded by MAGs_co_5657_fna2_19221_18301. KEGG R04954; MetaNetX MNXR94887.
- H+ + NADH + (2E)-Hexenoyl-[acp] -> NAD + Hexanoyl-ACP in the cytosol. Hexanoyl-[acyl-carrier protein]:malonyl-CoA C-acyltransferase(decarboxylating, oxoacyl- and enoyl-reducing) (EC 1.3.1.9), encoded by MAGs_co_5657_fna2_19221_18301 or MAGs_co_5657_fna4_49994_49233. KEGG R04955; MetaNetX MNXR109246.
- R-3-hydroxypalmitoyl-acyl-carrierprotein- <-> H2O + (2E)-Hexadecenoyl-[acp] in the cytosol. (3R)-3-Hydroxypalmitoyl-[acyl-carrier-protein] hydro-lyase (EC 2.3.1.85, 2.3.1.86), encoded by MAGs_co_5657_fna2_19221_18301. KEGG R04544; MetaNetX MNXR94881.
- H+ + NADH + (2E)-Hexadecenoyl-[acp] -> NAD + hexadecanoyl-acp in the cytosol. Hexadecanoyl-[acyl-carrier protein]:malonyl-CoA C-acyltransferase(decarboxylating, oxoacyl- and enoyl-reducing) (EC 1.3.1.9), encoded by MAGs_co_5657_fna2_19221_18301 or MAGs_co_5657_fna4_49994_49233. KEGG R04969; MetaNetX MNXR109258.
- H+ + NADH + (2E)-Hexadecenoyl-[acp] -> NAD + Palmitoyl-ACP in the cytosol. trans hexadecenoyl-[acp] reductase (EC 1.3.1.9), encoded by MAGs_co_5657_fna4_49994_49233.
- (R)-3-Hydroxyoctanoyl-[acyl-carrier protein] -> H2O + (2E)-Octenoyl-[acp] in the cytosol. (3R)-3-Hydroxybutanoyl-[acyl-carrier-protein] hydro-lyase (EC 2.3.1.85, 2.3.1.86), encoded by MAGs_co_5657_fna2_19221_18301. KEGG R04537; MetaNetX MNXR94888.
- H+ + NADH + (2E)-Octenoyl-[acp] -> NAD + Octanoyl-ACP in the cytosol. Octanoyl-[acyl-carrier protein]:malonyl-CoA C-acyltransferase(decarboxylating, oxoacyl- and enoyl-reducing) (EC 1.3.1.9), encoded by MAGs_co_5657_fna2_19221_18301 or MAGs_co_5657_fna4_49994_49233. KEGG R04958; MetaNetX MNXR109249.
- HMA <-> H2O + (2E)-Tetradecenoyl-[acp] in the cytosol. (3R)-3-Hydroxypalmitoyl-[acyl-carrier-protein] hydro-lyase (EC 2.3.1.85, 2.3.1.86), encoded by MAGs_co_5657_fna2_19221_18301. KEGG R04568; MetaNetX MNXR94879.
- H+ + NADH + (2E)-Tetradecenoyl-[acp] -> NAD + Myristoyl-ACP in the cytosol. Tetradecanoyl-[acyl-carrier protein]:malonyl-CoA C-acyltransferase(decarboxylating, oxoacyl- and enoyl-reducing) (EC 1.3.1.9), encoded by MAGs_co_5657_fna2_19221_18301 or MAGs_co_5657_fna4_49994_49233. KEGG R04966; MetaNetX MNXR109255.
- H+ + NADH + trans-2,3-Dehydroacyl-[acyl-carrier protein] -> NAD + Acyl-[acyl-carrier protein] in the cytosol. acyl-[acyl-carrier-protein]:NAD+ oxidoreductase (EC 1.3.1.9), encoded by MAGs_co_5657_fna4_49994_49233. KEGG R01403; MetaNetX MNXR106970.
- R-3-hydroxypalmitoyl-acyl-carrierprotein- <-> H2O + 2-Hexadecenoyl-[acyl-carrier protein] in the cytosol. (3R)-3-Hydroxypalmitoyl-[acyl-carrier protein] hydro-lyase (EC 4.2.1.59, 4.2.1.58, 4.2.1.60, 4.2.1.61), no gene assigned.
- H+ + NADH + (2E)-Octadecenoyl-[acp] -> NAD + Stearoyl-[acyl-carrier protein] in the cytosol. rxn07579 (EC 1.3.1.9), encoded by MAGs_co_5657_fna4_49994_49233. KEGG R07765; MetaNetX MNXR111353.